EMBL GEMs Eubacterium pyruvativorans i6: Fatty acid activation
Organism: Eubacterium pyruvativorans i6
3 reactions and 1 gene.
The model file names no subsystems; reactions are grouped by the subsystem or pathway that their identifiers have in BiGG, VMH, KEGG or MetaCyc, so a group may be only a fragment of its pathway.

reaction | equation | compartment | EC | gene rule | PMID
FACOAL160: Fatty acid  CoA ligase  hexadecanoate | ATP + Coenzyme A + Hexadecanoate (n-C16:0) -> AMP + Palmitoyl-CoA (n-C16:0CoA) + Diphosphate | cytosol | 6.2.1.3 | WP_090162019.1 | -
FACOAL161: Fatty acid  CoA ligase  hexadecenoate | ATP + Coenzyme A + Hexadecenoate (n-C16:1) -> AMP + Hexadecenoyl-CoA (n-C16:1CoA) + Diphosphate | cytosol | - | WP_090162019.1 | -
FACOAL181: Fatty acid  CoA ligase  octadecenoate | ATP + Coenzyme A + Octadecenoate (n-C18:1) -> AMP + Octadecenoyl-CoA (n-C18:1CoA) + Diphosphate | cytosol | - | WP_090162019.1 | -